Reactions with no subsystem in Campylobacter jejuni subsp. jejuni 00-2538
Subsystem of 1380768.3 (emmamglass/PATHGENN), a genome-scale metabolic model of Campylobacter jejuni subsp. jejuni 00-2538. It holds 91 reactions and 85 genes.
Identifiers like cje:Cj0789 are KEGG genes, often of other species, which seem to stand in for this genome's matching genes.

1. CTP:tRNA cytidylyltransferase, EC 2.7.7.72
   CTP + tRNA with a 3' cytidine <-> tRNA with a 3' CC + PPi + H+  (cytosol)
   Genes: cje:Cj0789

2. ATP:tRNA adenylyltransferase, EC 2.7.7.72
   tRNA with a 3' CC + ATP <-> tRNA with a 3' CCA end + PPi + H+  (cytosol)
   Genes: cje:Cj0789

3. tRNA-guanine:queuine tRNA-ribosyltransferase, EC 2.4.2.29
   Base Q + tRNA guanine <-> tRNA queuine + Guanine  (cytosol)
   Genes: psf:PSE_3210 or cje:Cj1010

4. Monocarboxylic acid amide amidohydrolase, EC 3.5.1.4
   Monocarboxylic acid amide + H2O <-> Carboxylic acid + NH3  (cytosol)
   Genes: lagg:B0E33_10030 or vei:Veis_0353

5. O3-Acetyl-L-serine acetate-lyase (adding hydrogen sulfide), EC 2.5.1.47, 2.5.1.49
   H2S2O3 + trdrd + O-Acetyl-L-serine <-> L-Cysteine + trdox + Acetate + H+ + Sulfite  (cytosol)
   Genes: cjej:N564_01723 or cje:Cj0912c

6. Hydrogen Sulfide Nadp Oxidoreductase
   3 H2O + NADP + H2S <-> NADPH + 5 H+ + Sulfite  (cytosol)
   Genes: mdr:MDOR_23490

7. phosphopantothenate-cysteine ligase
   CTP + L-Cysteine + 4-phosphopantothenate -> Phosphate + H+ + CDP + (R)-4'-Phosphopantothenoyl-L-cysteine  (cytosol)

8. thiazole synthesis from xylulose
   1-Deoxy-D-xylulose + L-Tyrosine + L-Cysteine -> 4-Hydroxy-benzylalcohol + H2O + CO2 + NH3 + Pyruvate + 2 H+ + 4-Methyl-5--2-hydroxyethyl-thiazole  (cytosol)

9. (S)-2-Acetolactate pyruvate-lyase (carboxylating), EC 2.2.1.6
   2-Hydroxyethyl-ThPP + Pyruvate <-> (2S)-2-hydroxy-2-methyl-3-oxobutanoate + TPP  (cytosol)
   Genes: cje:Cj0574 or cje:Cj0575

10. (S)-2-Aceto-2-hydroxybutanoate pyruvate-lyase (carboxylating), EC 2.2.1.6
   2-Oxobutyrate + 2-Hydroxyethyl-ThPP <-> 2-Aceto-2-hydroxybutanoate + TPP  (cytosol)
   Genes: cje:Cj0574 or cje:Cj0575

11. 2-Acetolactate pyruvate-lyase (carboxylating), EC 2.2.1.6
   Pyruvate + 2-Hydroxyethyl-ThPP <-> TPP + ALCTT  (cytosol)
   Genes: cje:Cj0574 or cje:Cj0575

12. Hypothetical enzyme
   H2O + Pyruvate + H+ + Glyceraldehyde3-phosphate -> Phosphate + CO2 + 1-Deoxy-D-xylulose  (cytosol)

13. 4-hydroxy-benzyl-alcohol dehydrogenase
   NAD + 4-Hydroxy-benzylalcohol -> p-Hydroxybenzaldehyde + NADH + H+  (cytosol)

14. Protein biosynthesis
   0.5 L-Alanine + 0.25 L-Arginine + 0.5 L-Asparagine + 0.5 L-Aspartate + 0.05 L-Cysteine + 0.25 L-Glutamine + 0.5 L-Glutamate + 0.5 Glycine + 0.05 L-Histidine + 0.5 L-Isoleucine + 0.5 L-Leucine + 0.5 L-Lysine + 0.25 L-Methionine + 0.5 L-Phenylalanine + 0.25 L-Proline + 0.5 L-Serine + 0.5 L-Threonine + 0.05 L-Tryptophan + 0.25 L-Tyrosine + 0.5 L-Valine + H2O + 20 ATP -> Protein biosynthesis + 20 ADP + 20 Phosphate  (cytosol)

15. Biomass Reaction
   0.4 Protein biosynthesis + 0.15 RNA transcription + 0.05 DNA replication + 0.05 Lipid + 0.2 Cofactor Pool + 20 H2O + 20 ATP -> Biomass + 20 ADP + 20 Phosphate  (cytosol)

16. glutathione-disulfide reductase, EC 1.8.1.7
   NADH + H+ + Oxidized glutathione <-> NAD + 2 GSH  (cytosol)
   Genes: llm:llmg_2331

17. Pled, EC 2.7.7.65
   2 GTP <-> cdiGMP + 2 PPi + 2 H+  (cytosol)
   Genes: hmr:Hipma_0333 or lsd:EMK97_18055 or slac:SKTS_23530 or micg:GJV80_17860 or tjr:TherJR_1765 or paco:AACT_2886 or had:CDV25_03565 or acaa:ACAN_0617 or swo:Swol_0600 or wen:wHa_01880 or cpaf:C6V80_04745 or dsf:UWK_03168 or caby:Cabys_1654

18. Phosphodiesterase (Misleading), EC 3.1.4.52
   H2O + cdiGMP <-> 5'-Phosphoguanylyl(3'->5')guanosine + H+  (cytosol)
   Genes: psm:PSM_A1198 or amac:MASE_09290 or sks:FCN78_13890 or scot:HBA18_16695 or mad:HP15_p187g91

19. N-Acetylmuramoyl-Ala amidohydrolase, EC 3.5.1.28
   N-Acetylmuramoyl-Ala + H2O <-> N-Acetyl-D-muramoate + L-Alanine  (cytosol)
   Genes: cth:Cthe_0605 or cje:Cj1269c or thet:F1847_00260

20. Aconitate Hydratase, Glyoxysome, EC 4.2.1.3
   Citrate <-> Isocitrate  (cytosol)
   Genes: cje:Cj0835c

21. 4-(phosphonooxy)threonine:NAD oxidoreductase, EC 1.1.1.262
   NAD + 4-(Phosphonooxy)-threonine -> NADH + CO2 + 3-Amino-2-oxopropyl phosphate  (cytosol)
   Genes: cje:Cj1239 or rhj:HZY79_12550

22. 3-Methyl-2-Oxobutanoate:Lipoamide Oxidoreductase(Decarboxylating And Acceptor-2-Methylpropanoylating), EC 1.2.4.4
   Lipoamide + H+ + 3-Methyl-2-oxobutanoate -> S-(2-Methylpropionyl)-dihydrolipoamide + CO2  (cytosol)
   Genes: nba:CUN60_05185 or sta:STHERM_c19760

23. 2-oxoisovalerate dehydrogenase, putative / 3-methyl-2-oxobutanoate dehydrogenase, putative / branched-chain alpha-keto acid dehydrogenase E1 alpha subunit, putative, EC 1.2.4.4
   2-Oxo-3-methylvalerate + H+ + Lipoamide <-> S-(2-Methylbutanoyl)-dihydrolipoamide + CO2  (cytosol)
   Genes: nba:CUN60_05185 or sta:STHERM_c19760

24. 2-oxoglutarate synthase, EC 1.2.7.3
   CO2 + H+ + Succinyl-CoA + Reducedferredoxin <-> CoA + 2-Oxoglutarate + Oxidizedferredoxin  (cytosol)
   Genes: cje:Cj0537 or cje:Cj0535 or cji:CJSA_0505 or cje:Cj0536

25. Ornithine Aminotransferase
   2-Oxoglutarate + 2,5-Diaminopentanoate -> L-Glutamate + L-Glutamate5-semialdehyde  (cytosol)

26. Hydrogen-sulfide:ferredoxin oxidoreductase, EC 1.8.7.1
   Selenite + 7 H+ + 6 Reducedferredoxin <-> Selenide + 3 H2O + 6 Oxidizedferredoxin  (cytosol)
   Genes: ppn:Palpr_1617

27. Hydrogen selenide:NADP+ oxidoreductase, EC 1.8.1.2
   3 H2O + 3 NADPH + Selenide -> 3 NADP + 10 H+ + Selenite  (cytosol)

28. AMP,sulfite:(acceptor) oxidoreductase, EC 1.8.99.2
   AMP + 2 Cytochrome c3+ + Selenite <-> 2 Cytochrome c2+ + Adenylylselenate  (cytosol)
   Genes: amt:Amet_3494

29. Cytochrome C Oxidase, EC 1.7.2.1, 1.9.3.1
   O2 + 4 H+ + 4 Cytochrome c2+ <-> 2 H2O + 4 Cytochrome c3+  (cytosol)
   Genes: hhy:Halhy_4875 or shew:CKQ84_06780

30. Nitrite:(acceptor) oxidoreductase, EC 1.7.99.4
   H2O + Nitrite + 2 Cytochrome c3+ <-> Nitrate + 3 H+ + 2 Cytochrome c2+  (cytosol)
   Genes: cje:Cj0780

31. Thiosulfate:ferricytochrome-c oxidoreductase, EC 1.8.2.2
   2 H2S2O3 + 2 Cytochrome c3+ -> Tetrathionate + 2 H+ + 2 Cytochrome c2+  (cytosol)

32. ATP:adenylylsulfate 3'-phosphotransferase, EC 2.7.1.25
   Adenylylselenate + ATP <-> 3'-Phosphoadenylylselenate + ADP + H+  (cytosol)
   Genes: taz:TREAZ_1731 or bju:BJ6T_83700 or cad:Curi_c25190 or ave:Arcve_1017 or pmob:HG718_01310

33. (FeFe)-hydrogenase, EC 1.12.7.2, 1.12.99.-
   2 H+ + 2 Reducedferredoxin <-> 2 Oxidizedferredoxin + H2  (cytosol)
   Genes: atm:ANT_22050 or mfo:Metfor_0144 or hala:Hrd1104_02775

34. 3'(2'),5'-BISPHOSPHATE-NUCLEOTIDASE-RXN, EC 3.1.3.7
   Adenosine 3-5-bisphosphate + H2O -> Phosphate + AMP  (cytosol)
   Genes: bcp:BLBCPU_438 or dal:Dalk_2742 or cji:CJSA_1591 or kst:KSMBR1_2007

35. Atp:L-Selenomethione S-Adenosyltransferase, EC 2.5.1.6
   H2O + ATP + Selenomethionine <-> Se-Adenosylselenomethionine + Phosphate + PPi + H+  (cytosol)
   Genes: cjx:BN867_10880

36. Methanol Hydrogen Peroxide Oxidoreductase, EC 1.11.1.21, 1.11.1.6, 1.11.1.7
   Methanol + H2O2 -> Formaldehyde + 2 H2O  (cytosol)
   Genes: cje:Cj1385

37. Acetaldehyde oxime hydro-lyase, EC 4.99.1.5
   Aldoxime <-> H2O + R-CN  (cytosol)
   Genes: noh:G5V57_16060

38. NADH:(quinone-acceptor) oxidoreductase, EC 1.6.5.2
   Vitamin K + NADH + H+ <-> Reduced Vitamin K + NAD  (cytosol)
   Genes: meth:MBMB1_1731

39. precorrin-6Y C5,15-methyltransferase (decarboxylating), EC 2.1.1.132
   Cobalt-precorrin 6B + 2 S-Adenosyl-L-methionine <-> Cobalt-precorrin 8 + CO2 + 2 S-Adenosyl-homocysteine + H+  (cytosol)
   Genes: mmx:MmarC6_1451

40. S-adenosyl-L-methionine:tRNA 5-methylaminomethyl-2-thiouridinemethyltransferase, EC 2.1.1.61
   tRNA containing 5-aminomethyl-2-thiouridine + S-Adenosyl-L-methionine <-> tRNA containing 5-methylaminomethyl-2-thiouridylate + S-Adenosyl-homocysteine + H+  (cytosol)
   Genes: cje:Cj1268c

41. Udp-N-Acetyl-D-Galactosamine:D-Glucuronyl-N-Acetyl-1,3-Beta-D-Galactosaminylproteoglycan Beta-1,4-N-Acetylgalactosaminyltransferase, EC 2.4.1.175
   D-Glucuronyl-N-acetyl-1,3-beta-D-galactosaminylproteoglycan + UDP-N-acetyl-D-galactosamine <-> N-Acetyl-beta-D-galactosaminyl-1,4-beta-D-glucuronyl-N-acetyl-1,3- beta-D-galactosaminylproteoglycan + UDP  (cytosol)
   Genes: this:HZT40_01845 or ag:BAC00523 or fbl:Fbal_0446

42. Acylphosphatase, EC 3.6.1.7
   H2O + 1,3-Bisphospho-D-glycerate -> Phosphate + H+ + 3-Phosphoglycerate  (cytosol)
   Genes: laca:LAC1533_1324

43. Plastoquinol:oxidized-plastocyanin oxidoreductase, EC 1.10.9.1
   Plastoquinol-9 + 2 Oxidized plastocyanin <-> Plastoquinone A + 2 Reduced plastocyanin + 2 H+  (cytosol)
   Genes: gme:Gmet_1922

44. Plastoquinol:oxidized-plastocyanin oxidoreductase, EC 1.10.9.1
   Plastoquinol-1 + 2 Oxidized plastocyanin <-> Plastoquinone-1 + 2 H+ + 2 Reduced plastocyanin  (cytosol)
   Genes: gme:Gmet_1922

45. tRNA containing 5-carboxymethylaminomethyl-2-thiouridine:oxygenoxidoreductase, EC 1.5.3.-
   tRNA containing cnm5s2U + H2O + O2 <-> tRNA containing 5-aminomethyl-2-thiouridine + H2O2 + Glyoxalate  (cytosol)
   Genes: cje:Cj1268c

46. Ornithine Ketoacid Aminotransferase, EC 2.6.1.13
   Glyoxalate + Ornithine -> Glycine + L-Glutamate5-semialdehyde  (cytosol)

47. [enzyme]-S-sulfanylcysteine:tRNA-uridine sulfurtransferase(ATP-hydrolysing), EC 2.8.1.4
   tRNA uridine + C15812 + ATP <-> tRNA containing s2U + C15811 + PPi + AMP  (cytosol)
   Genes: cje:Cj1633 or loki:Lokiarch_10700 or cje:Cj0053c

48. UDP-glucose:ditrans,octacis-undecaprenyl-phosphate glucose phosphotransferase, EC 2.7.8.31
   (2Z,6Z,10Z,14Z,18Z,22Z,26Z,30Z,34E,38E)-3,7,11,15,19,23,27,31,35,39,43-undecamethyltetratetraconta-2,6,10,14,18,22,26,30,34,38,42-undecaen-1-yl phosphate + UDP-glucose <-> alpha-D-Glucopyranosyl-diphospho-ditrans,octacis-undecaprenol + UMP  (cytosol)
   Genes: bbt:BBta_1068

49. UDP-N-acetyl-D-glucosamine:protein-O-beta-N-acetyl-D-glucosaminyl transferase, EC 2.4.1.255
   [Protein]-L-serine + UDP-N-acetylglucosamine <-> [Protein]-3-O-(N-acetyl-D-glucosaminyl)-L-serine + UDP  (cytosol)
   Genes: htq:FRZ44_11400

50. Os03g0599800 protein, EC 5.4.99.30
   UDP-L-arabinofuranose <-> UDP-L-arabinose  (cytosol)
   Genes: cje:Cj1439c

51. Udp Glucose Nad 6 Oxidoreductase
   H2O + NAD + UDP-glucose -> NADH + 4 H+ + UDPglucuronate  (cytosol)
   Genes: cje:Cj1441c

52. Alpha-D-Glucuronate:N-Acetyl-Beta-D-Galactosaminyl-(1->4)-Beta-D-Glucuronosyl-Proteoglycan 3-Beta-Glucuronosyltransferase, EC 2.4.1.226
   N-Acetyl-beta-D-galactosaminyl-(1->4)-beta-D- glucuronosylproteoglycan + UDPglucuronate <-> beta-D-Glucuronosyl-(1->3)-N-acetyl-beta-D-galactosaminyl-(1->4)- beta-D-glucuronosylproteoglycan + UDP  (cytosol)
   Genes: this:HZT40_01845 or ag:BAC00523 or fbl:Fbal_0446

53. dTDPglucose 4-epimerase, EC 5.1.3.2
   dTDPglucose <-> dTDP-galactose  (cytosol)
   Genes: cje:Cj1131c

54. Malate Oxidase, EC 1.1.3.3
   O2 + L-Malate -> H2O2 + Oxaloacetate  (cytosol)
   Genes: cje:Cj0393c

55. Histidinol dehydrogenase, EC 1.1.1.23
   H2O + 2 NAD + L-Histidinol <-> 2 NADH + 3 H+ + L-Histidine  (cytosol)
   Genes: tpi:TREPR_3204 or cje:Cj1598

56. 1.3.1.10-RXN, EC 1.3.1.104, 1.3.1.39
   Acyl-[acyl-carrier protein] + NADP <-> trans-2,3-Dehydroacyl-[acyl-carrier protein] + NADPH + H+  (cytosol)
   Genes: cje:Cj1400c

57. ATP:N-acetyl-D-glucosamine 1-phosphotransferase, EC 2.7.1.162
   ATP + N-Acetyl-beta-D-glucosamine <-> 2-acetamido-2-deoxy-1-O-phosphonato-alpha-D-glucopyranose + ADP + H+  (cytosol)
   Genes: pleo:OHA_1_02959

58. dCMP deaminase (CMP), EC 3.5.4.12
   H2O + CMP + H+ -> NH3 + UMP  (cytosol)

59. DNA replication
   dATP + 0.5 dCTP + TTP + 0.5 dGTP + 4 ATP + H2O -> DNA replication + 4 ADP + 4 Phosphate + PPi  (cytosol)

60. 4-amino-5-hydroxymethyl-2-methylpyrimidine synthetase
   H2O + AIR -> 0.5 O2 + Phosphate + Glycolaldehyde + Toxopyrimidine  (cytosol)

61. Arginase
   H2O + L-Arginine -> 2,5-Diaminopentanoate + Urea  (cytosol)

62. Nitrogen:(NAD) oxidoreductase (N2O-forming), EC 1.7.99.6
   H2O + NAD + N2 -> NADH + H+ + Nitrous oxide  (cytosol)

63. Nitric Oxide Reductase [Nad(P), Nitrous Oxide-Forming], EC 1.7.1.14
   Nitrous oxide + NAD(P)+ + H2O -> 2 NO + NADH-P-OR-NOP + H+  (cytosol)

64. Nitric Oxide,Nad(P)H:Oxygen Oxidoreductase, EC 1.14.12.17
   2 O2 + 2 NO + NADH-P-OR-NOP -> H+ + 2 Nitrate + NAD(P)+  (cytosol)

65. Threonine dehydrogenase
   CoA + L-Threonine -> Acetyl-CoA + Glycine + H2  (cytosol)

66. Acetyl-Coa Carboxylase (Biotin-Dependent), EC 6.4.1.2
   Carboxybiotin-carboxyl-carrier protein + Acetyl-CoA <-> Malonyl-CoA + Holo-[carboxylase]  (cytosol)
   Genes: cje:Cj0443 or cje:Cj0127c

67. biotin carboxylase, EC 6.3.4.14
   ATP + H2CO3 + Holo-[carboxylase] <-> ADP + Phosphate + H+ + Carboxybiotin-carboxyl-carrier protein  (cytosol)
   Genes: cje:Cj1290c

68. Cofactor Pool
   0.005 Mn2+ + 0.005 Mg + 0.005 Na+ + 0.005 Ca2+ + 0.005 K+ + 0.005 Cl- + 0.005 BIOT + 0.005 PAN + 0.005 Pyridoxol + 0.005 Folate + 0.005 Nicotinamide + 0.005 ABEE + 0.005 Riboflavin + 0.005 Thiamin + 0.005 Co2+ + 0.005 Fe2+ + 0.005 Acetyl-CoA + 0.0005 CoA + 0.0005 FAD + 0.005 NAD + 0.005 NADH + 0.005 NADP + 0.005 NADPH + 0.005 ATP + 0.005 ADP + 0.5 Phosphate + 0.005 PPi + 0.005 GTP + 0.005 GDP -> Cofactor Pool  (cytosol)

69. glycerol-3-phosphate acyltransferase (C14:0), EC 2.3.1.15
   Glycerol-3-phosphate + Myristoyl-ACP -> ACP + 1-tetradecanoyl-sn-glycerol 3-phosphate  (cytosol)

70. 1-tetradecanoyl-sn-glycerol 3-phosphate O-acyltransferase (n-C14:0), EC 2.3.1.51
   1-tetradecanoyl-sn-glycerol 3-phosphate + H+ + Myristoyl-ACP -> 1,2-ditetradecanoyl-sn-glycerol 3-phosphate + ACP  (cytosol)

71. Phosphatidate phosphatase (n-C14:0), EC 3.1.3.4
   H2O + 1,2-ditetradecanoyl-sn-glycerol 3-phosphate -> 1,2-Diacyl-sn-glycerol ditetradecanoyl + Phosphate + H+  (cytosol)

72. myristoyl-UDP-glucosyltransferase (monoglucosyl)
   UDP-glucose + 1,2-Diacyl-sn-glycerol ditetradecanoyl -> UDP + Monoglucosyl-1,2 dimyristoylglycerol  (cytosol)

73. Lipid composition
   0.005 Phosphatidylglycerophosphate ditetradecanoyl + 0.005 Diglucosyl-1,2 dimyristoylglycerol + 0.005 Monoglucosyl-1,2 dimyristoylglycerol + 0.005 Phosphatidylglycerophosphate dihexadecanoyl + 0.005 Phosphatidylglycerol dioctadecanoyl + 0.005 Diglucosyl-1,2 dipalmitoylglycerol + 0.005 Monoglucosyl-1,2 dipalmitoylglycerol -> Lipid  (cytosol)

74. myristoyl-UDP-glucosyltransferase (diglucosyl)
   UDP-glucose + Monoglucosyl-1,2 dimyristoylglycerol -> UDP + Diglucosyl-1,2 dimyristoylglycerol  (cytosol)

75. CDP-diacylglycerol synthetase (n-C14:0), EC 2.7.7.41
   CTP + 1,2-ditetradecanoyl-sn-glycerol 3-phosphate -> CDP-1,2-ditetradecanoylglycerol + PPi + H+  (cytosol)

76. Phosphatidylglycerol synthase (n-C14:0), EC 2.7.8.5
   Glycerol-3-phosphate + CDP-1,2-ditetradecanoylglycerol -> CMP + Phosphatidylglycerophosphate ditetradecanoyl  (cytosol)

77. L-Aspartate:ammonia ligase (ADP-forming), EC 6.3.1.4
   ATP + NH3 + L-Aspartate -> L-Asparagine + ADP + Phosphate + H+  (cytosol)

78. Fatty Acid Biosynthesis (N-C18:0)
   16 NADPH + 15 H+ + Acetoacetyl-ACP + 7 Malonyl-acyl-carrierprotein- -> 8 H2O + 16 NADP + 7 CO2 + 7 ACP + Octadecanoyl-ACP  (cytosol)

79. 1-octadecanoyl-sn-glycerol 3-phosphate O-acyltransferase (n-C18:0), EC 2.3.1.51
   1-octadecanoyl-sn-glycerol 3-phosphate + Octadecanoyl-ACP + 2 H+ -> 1,2-dioctadecanoyl-sn-glycerol 3-phosphate + ACP  (cytosol)

80. CDP-diacylglycerol synthetase (n-C18:0), EC 2.7.7.41
   CTP + 1,2-dioctadecanoyl-sn-glycerol 3-phosphate -> PPi + H+ + CDP-1,2-dioctadecanoylglycerol  (cytosol)

81. Phosphatidylglycerol synthase (n-C18:0), EC 2.7.8.5
   CDP-1,2-dioctadecanoylglycerol + Glycerol-3-phosphate -> Phosphatidylglycerophosphate dioctadecanoyl + CMP  (cytosol)

82. phosphatidylglycerol phosphate phosphatase (n-C18:0), EC 3.1.3.27
   H2O + Phosphatidylglycerophosphate dioctadecanoyl -> Phosphatidylglycerol dioctadecanoyl + Phosphate + H+  (cytosol)

83. glycerol-3-phosphate acyltransferase (C18:0), EC 2.3.1.15
   H+ + Glycerol-3-phosphate + Octadecanoyl-ACP -> ACP + 1-octadecanoyl-sn-glycerol 3-phosphate  (cytosol)

84. Glycerol-3-Phosphate: Acyl-Coa Acyltransferase (16:0), EC 2.3.1.15
   H+ + Glycerol-3-phosphate + Palmitoyl-CoA -> CoA + 1-hexadecanoyl-sn-glycerol 3-phosphate  (cytosol)

85. palmitoyl-1-acylglycerol-3-phosphate O-acyltransferase, EC 2.3.1.51
   Palmitoyl-CoA + 1-hexadecanoyl-sn-glycerol 3-phosphate -> CoA + 1,2-dihexadecanoyl-sn-glycerol 3-phosphate  (cytosol)

86. CDP-diacylglycerol synthetase (n-C16:0), EC 2.7.7.41
   1,2-dihexadecanoyl-sn-glycerol 3-phosphate + CTP -> CDP-1,2-dihexadecanoylglycerol + PPi + H+  (cytosol)

87. Phosphatidylglycerol synthase (n-C16:0), EC 2.7.8.5
   Glycerol-3-phosphate + CDP-1,2-dihexadecanoylglycerol -> Phosphatidylglycerophosphate dihexadecanoyl + CMP  (cytosol)

88. Phosphatidate phosphatase (n-C16:0), EC 3.1.3.4
   H2O + 1,2-dihexadecanoyl-sn-glycerol 3-phosphate -> Phosphate + H+ + 1,2-Diacyl-sn-glycerol dihexadecanoyl  (cytosol)

89. palmitoyl-UDP-glucosyltransferase (monoglucosyl)
   1,2-Diacyl-sn-glycerol dihexadecanoyl + UDP-glucose -> Monoglucosyl-1,2 dipalmitoylglycerol + UDP  (cytosol)

90. palmitoyl-UDP-glucosyltransferase (diglucosyl)
   UDP-glucose + Monoglucosyl-1,2 dipalmitoylglycerol -> Diglucosyl-1,2 dipalmitoylglycerol + UDP  (cytosol)

91. RNA transcription
   0.5 CTP + 0.5 UTP + 2 ATP + 0.5 GTP + H2O -> RNA transcription + 2 ADP + 2 Phosphate + PPi  (cytosol)

Genes: cje:Cj0789, ppn:Palpr_1617, psf:PSE_3210, cje:Cj1010, hhy:Halhy_4875, shew:CKQ84_06780, taz:TREAZ_1731, bju:BJ6T_83700, cad:Curi_c25190, ave:Arcve_1017, pmob:HG718_01310, lagg:B0E33_10030, vei:Veis_0353, cjej:N564_01723, cje:Cj0912c, llm:llmg_2331, hmr:Hipma_0333, lsd:EMK97_18055, slac:SKTS_23530, micg:GJV80_17860, tjr:TherJR_1765, paco:AACT_2886, had:CDV25_03565, acaa:ACAN_0617, swo:Swol_0600, wen:wHa_01880, cpaf:C6V80_04745, dsf:UWK_03168, caby:Cabys_1654, cth:Cthe_0605, cje:Cj1269c, thet:F1847_00260, cje:Cj0835c, cje:Cj1239, rhj:HZY79_12550, nba:CUN60_05185, sta:STHERM_c19760, cje:Cj0537, cje:Cj0535, cji:CJSA_0505, cje:Cj0536, bcp:BLBCPU_438, dal:Dalk_2742, cji:CJSA_1591, kst:KSMBR1_2007, cjx:BN867_10880, cje:Cj1385, amt:Amet_3494, noh:G5V57_16060, psm:PSM_A1198, amac:MASE_09290, sks:FCN78_13890, scot:HBA18_16695, mad:HP15_p187g91, meth:MBMB1_1731, mmx:MmarC6_1451, atm:ANT_22050, mfo:Metfor_0144, hala:Hrd1104_02775, this:HZT40_01845, ag:BAC00523, fbl:Fbal_0446, cje:Cj0443, cje:Cj0127c, cje:Cj0574, cje:Cj0575, laca:LAC1533_1324, gme:Gmet_1922, cje:Cj1268c, cje:Cj1633, loki:Lokiarch_10700, cje:Cj0053c, bbt:BBta_1068, htq:FRZ44_11400, cje:Cj1439c, cje:Cj1441c, cje:Cj1290c, cje:Cj1131c, cje:Cj0393c, mdr:MDOR_23490, tpi:TREPR_3204, cje:Cj1598, cje:Cj1400c, cje:Cj0780, pleo:OHA_1_02959